644 (emmaatlls/git_repository_emma): Purine metabolism (De novo)
Organism: an organism or community that the file does not name
3 reactions and 4 genes.
The model file names no subsystems; reactions are grouped by the subsystem or pathway that their identifiers have in BiGG, VMH, KEGG or MetaCyc, so a group may be only a fragment of its pathway.

1. Phosphoribosylamine---glycine ligase (PPRGL), EC 6.3.4.13
   ATP + Glycine + 5-Phospho-beta-D-ribosylamine <-> ADP + N1-(5-Phospho-D-ribosyl)glycinamide + H+ + Phosphate  (cytosol)
   Genes: JMCDPC_03173

2. Phosphoribosylformylglycinamidine cyclo-ligase (PRFGCL), EC 6.3.3.1
   ATP + 2-(Formamido)-N1-(5-phospho-D-ribosyl)acetamidine -> ADP + 5-amino-1-(5-phospho-D-ribosyl)imidazole + Phosphate + H+  (cytosol)
   Genes: JMCDPC_01641

3. Phosphoribosylaminoimidazole carboxylase  ATP dependent (AIRC1)
   5-amino-1-(5-phospho-D-ribosyl)imidazole + ATP + CO2 + H2O -> 5-amino-1-(5-phospho-D-ribosyl)imidazole-4-carboxylate + ADP + 2 H+ + Phosphate  (cytosol)
   Genes: JMCDPC_00030 or (JMCDPC_00030 and JMCDPC_00031)